AGORA2 Streptococcus agalactiae FSL S3 034: Tyrosine metabolism
Organism: Streptococcus agalactiae FSL S3 034
3 reactions and 6 genes.

1. 3, 4-Dihydroxyphenylethyleneglycol:NAD+ Oxidoreductase, EC 1.1.1.1
   3,4-Dihydroxymandelaldehyde + proton + Nicotinamide adenine dinucleotide - reduced <-> 3,4-Dihydroxyphenylethyleneglycol + Nicotinamide adenine dinucleotide  (cytosol)
   Genes: WP_001200715.1 or SAG0019_RS0105030 or SAG0019_RS0105025

2. ATP:[protein]-L-tyrosine O-phosphotransferase (receptor-type)
   ATP + proton + Protein tyrosine <-> Protein Tyrosine Phosphate + ADP  (cytosol)
   Genes: WP_000620982.1

3. Tyrosine Transaminase, EC 2.6.1.1, 2.6.1.5, 2.6.1.57, 2.6.1.9
   2-Oxoglutarate + L-tyrosine <-> 3-(4-hydroxyphenyl)pyruvate + L-glutamate  (cytosol)
   Genes: 1154779.3.2099_18.peg or 1154779.3.271_21.peg